Cardiolipin Biosynthesis CL(18:0/16:1(9Z)/20:4(5Z,8Z,11Z,14Z)/20:5(5Z,8Z,11Z,14Z,17Z)) (SMP0212297)

Organism: Homo sapiens
Category: Metabolite Pathway / Metabolic

Description
Cardiolipin (CL) is an important component of the inner mitochondrial membrane where it constitutes about 20% of the total lipid composition. It is essential for the optimal function of numerous enzymes that are involved in mitochondrial energy metabolism (Wikipedia). Cardiolipin biosynthesis occurs mainly in the mitochondria, but there also exists an alternative synthesis route for CDP-diacylglycerol that takes place in the endoplasmic reticulum. This second route may supplement this pathway. All membrane-localized enzymes are coloured dark green in the image. First, dihydroxyacetone phosphate (or glycerone phosphate) from glycolysis is used by the cytosolic enzyme glycerol-3-phosphate dehydrogenase [NAD(+)] to synthesize sn-glycerol 3-phosphate. Second, the mitochondrial outer membrane enzyme glycerol-3-phosphate acyltransferase esterifies an acyl-group to the sn-1 position of sn-glycerol 3-phosphate to form 1-acyl-sn-glycerol 3-phosphate (lysophosphatidic acid or LPA). Third, the enzyme 1-acyl-sn-glycerol-3-phosphate acyltransferase converts LPA into phosphatidic acid (PA or 1,2-diacyl-sn-glycerol 3-phosphate) by esterifying an acyl-group to the sn-2 position of the glycerol backbone. PA is then transferred to the inner mitochondrial membrane to continue cardiolipin synthesis. Fourth, magnesium-dependent phosphatidate cytidylyltransferase catalyzes the conversion of PA into CDP-diacylglycerol. Fifth, CDP-diacylglycerol--glycerol-3-phosphate 3-phosphatidyltransferase synthesizes phosphatidylglycerophosphate (PGP). Sixth, phosphatidylglycerophosphatase and protein-tyrosine phosphatase dephosphorylates PGP to form phosphatidylglycerol (PG). Last, cardiolipin synthase catalyzes the synthesis of cardiolipin by transferring a phosphatidyl group from a second CDP-diacylglycerol to PG. It requires a divalent metal cation cofactor.

Reactions among these elements
1. Dihydroxyacetone phosphate + NADH => Glycerol 3-phosphate + NAD; catalyst: Glycerol-3-phosphate dehydrogenase [NAD(+)], cytoplasmic (GPD1)
2. LysoPA(18:0/0:0) + Palmitoleyl-CoA => PA(18:0/16:1(9Z)) + Coenzyme A; catalyst: 1-Acyl-sn-glycerol-3-phosphate acyltransferase epsilon (AGPAT5)
3. Cytidine triphosphate + PA(18:0/16:1(9Z)) => Pyrophosphate + CDP-DG(18:0/16:1(9Z)); catalyst: Phosphatidate cytidylyltransferase 2 (CDS2)
4. CDP-DG(18:0/16:1(9Z)) + Glycerol 3-phosphate => PGP(18:0/16:1(9Z)) + Cytidine monophosphate; catalyst: CDP-diacylglycerol--glycerol-3-phosphate 3-phosphatidyltransferase, mitochondrial (PGS1)

Proteins
Glycerol-3-phosphate dehydrogenase [NAD(+)], cytoplasmic (GPD1, P21695); 1-Acyl-sn-glycerol-3-phosphate acyltransferase epsilon (AGPAT5, Q9NUQ2); Phosphatidate cytidylyltransferase 2 (CDS2, O95674); CDP-diacylglycerol--glycerol-3-phosphate 3-phosphatidyltransferase, mitochondrial (PGS1, Q32NB8); Phosphatidylglycerophosphatase and protein-tyrosine phosphatase 1 (PTPMT1, Q8WUK0); Cardiolipin synthase (CRLS1, Q9UJA2); Glycerol-3-phosphate acyltransferase

Genes in the diagram
GPAM

Metabolites
CDP-DG(18:0/16:1(9Z)); CDP-DG(20:4(5Z,8Z,11Z,14Z)/20:5(5Z,8Z,11Z,14Z,17Z)); Coenzyme A; Cytidine monophosphate; Cytidine triphosphate; Dihydroxyacetone phosphate; Glycerol 3-phosphate; Heptadecanoyl-CoA; Hydrogen Ion; LysoPA(18:0/0:0); NAD; NADH; PA(18:0/16:1(9Z)); Palmitoleyl-CoA; PG(16:0/16:0); PGP(18:0/16:1(9Z)); Phosphate; Pyrophosphate; Water

References
PMID 16678169, PMID 21173190, PMID 22409430, PMID 18238778, PMID 16460752, PMID 24549054, PMID 7772607, PMID 14702039, PMID 17974005